Porphyrin metabolism - Thermotoga maritima Tma200
KEGG pathway tmx00860
Organism: Thermotoga maritima Tma200 (Prokaryotes > Bacteria > Thermotogota > Thermotoga)
The steps and any description are KEGG's general ones. This genome's genes are matched to them by orthology.
Class: Metabolism > Metabolism of cofactors and vitamins

## Reactions
* L-Glutamate => L-Glutamyl-tRNA(Glu). tRNA(Glu) + L-Glutamate + ATP <=> L-Glutamyl-tRNA(Glu) + Diphosphate + AMP (R05578, EC 6.1.1.17). Catalysed by glutamyl-tRNA synthetase: THMC_1925.
* Cob(II)yrinate a,c diamide => Adenosyl cobyrinate a,c diamide. 2 ATP + 2 Cob(II)yrinate a,c diamide + [Reduced NADPH---hemoprotein reductase] <=> 2 Triphosphate + 2 Adenosyl cobyrinate a,c diamide + [Oxidized NADPH---hemoprotein reductase] (R12184, EC 2.5.1.17). Catalysed by cob(I)alamin adenosyltransferase: THMC_1496.
* Cob(I)yrinate a,c diamide => Adenosyl cobyrinate a,c diamide. Cob(I)yrinate a,c diamide + ATP <=> Adenosyl cobyrinate a,c diamide + Triphosphate (R05220, EC 2.5.1.17). Catalysed by cob(I)alamin adenosyltransferase: THMC_1496.
* Bilirubin beta-diglucuronide => D-Urobilinogen. Bilirubin beta-diglucuronide + 2 H2O + 3 Reduced acceptor <=> D-Urobilinogen + 2 D-Glucuronate + 3 Acceptor (R04979, EC 3.2.1.31). Catalysed by beta-glucuronidase: THMC_1084.
* Cob(I)alamin => Cobamide coenzyme. ATP + Cob(I)alamin <=> Triphosphate + Cobamide coenzyme (R01492, EC 2.5.1.17). Catalysed by cob(I)alamin adenosyltransferase: THMC_1496.
* Cobinamide => Adenosyl cobinamide. ATP + Cobinamide <=> Triphosphate + Adenosyl cobinamide (R07268, EC 2.5.1.17). Catalysed by cob(I)alamin adenosyltransferase: THMC_1496.
